# Phosphatidylethanolamine Biosynthesis PE(22:5(7Z,10Z,13Z,16Z,19Z)/24:0) (SMP0082666, PW083684)

Organism: Bos taurus
Category: Metabolite Pathway / Metabolic
Propagated by homology from SMP0015807

## Summary
Phosphatidylethanolamines (PE) are a class of phospholipids that incorporate a phosphoric acid headgroup into a diacylglycerol backbone. They are the second most abundant phospholipid in eukaryotic cell membranes, and contrary to phosphatidylcholine, it is concentrated with phosphatidylserine in the cell membrane's inner leaflet. In the visualization, all enzymes that are dark green in colour are membrane-localized. The first pathway synthesizes phosphatidylethanolamine from ethanolamine via the Kennedy pathway. First, the cytosol-localized enzyme choline/ethanolamine kinase catalyzes the conversion of choline into phosphocholine. Second, choline-phosphate cytidylyltransferase, localized to the endoplasmic reticulum membrane, catalyzes the conversion of phosphocholine to CDP-choline. Last, choline/ethanolaminephosphotransferase catalyzes phosphatidylcholine biosynthesis from CDP-choline. It requires either magnesium or manganese ions as cofactors. Phosphatidylethanolamine is also synthesized from phosphatidylserine at the mitochondrial inner membrane by phosphatidylserine decarboxylase. Phosphatidylserine, itself, is synthesized using a base-exchange reaction with phosphatidylcholine. This reaction is catalyzed by phosphatidylserine synthase which is located in the endoplasmic reticulum membrane.

## Proteins
Phosphatidylserine decarboxylase proenzyme, mitochondrial (PISD, Q58DH2); Ethanolamine-phosphate cytidylyltransferase (PCYT2, Q5EA75); Choline kinase alpha (CHKA, F1MI39); Phosphatidylserine synthase 1 (PTDSS1, Q2KHY9); Ethanolaminephosphotransferase 1 (SELENOI, Q17QM4)

## Metabolites
Adenosine diphosphate; Adenosine triphosphate; CDP-Ethanolamine; Carbon dioxide; Choline; Cytidine monophosphate; Cytidine triphosphate; DG(22:5(7Z,10Z,13Z,16Z,19Z)/24:0/0:0); Ethanolamine; Hydrogen Ion; L-Serine; O-Phosphoethanolamine; PC(22:5(7Z,10Z,13Z,16Z,19Z)/24:0); PE(22:5(7Z,10Z,13Z,16Z,19Z)/24:0); PS(22:5(7Z,10Z,13Z,16Z,19Z)/24:0); Pyrophosphate

## Reactions and transport
1. PC(22:5(7Z,10Z,13Z,16Z,19Z)/24:0) + L-Serine => Choline + PS(22:5(7Z,10Z,13Z,16Z,19Z)/24:0); catalysed by Phosphatidylserine synthase 1 (PTDSS1); EC 2.7.8.-
2. Transport: PS(22:5(7Z,10Z,13Z,16Z,19Z)/24:0) [Endoplasmic Reticulum Membrane] => PS(22:5(7Z,10Z,13Z,16Z,19Z)/24:0) [Mitochondrial Inner Membrane]
3. PS(22:5(7Z,10Z,13Z,16Z,19Z)/24:0) => PE(22:5(7Z,10Z,13Z,16Z,19Z)/24:0) + Carbon dioxide; catalysed by Phosphatidylserine decarboxylase proenzyme, mitochondrial (PISD)
4. Transport: PE(22:5(7Z,10Z,13Z,16Z,19Z)/24:0) [Endoplasmic Reticulum Membrane] => PE(22:5(7Z,10Z,13Z,16Z,19Z)/24:0) [Mitochondrial Inner Membrane]
5. Ethanolamine + Adenosine triphosphate => Adenosine diphosphate + Hydrogen Ion + O-Phosphoethanolamine; catalysed by Choline kinase alpha (CHKA); EC 2.7.1.82
6. Cytidine triphosphate + O-Phosphoethanolamine => CDP-Ethanolamine + Pyrophosphate; catalysed by Ethanolamine-phosphate cytidylyltransferase (PCYT2); EC 2.7.7.14
7. CDP-Ethanolamine + DG(22:5(7Z,10Z,13Z,16Z,19Z)/24:0/0:0) => Cytidine monophosphate + PE(22:5(7Z,10Z,13Z,16Z,19Z)/24:0); catalysed by Ethanolaminephosphotransferase 1 (SELENOI)

## Linked pathways
Phosphatidylcholine Biosynthesis via PC(22:5(7Z,10Z,13Z,16Z,19Z)/24:0)

## References
PMID 19393038, PMID 16305752, PMID 6859873